Pathway: Metabolic pathways - Wolbachia endosymbiont of Diaphorina citri (part 2 of 2)
KEGG pathway wenc01100
Organism: Wolbachia endosymbiont of Diaphorina citri (Prokaryotes > Bacteria > Alphaproteobacteria > Wolbachia)
The steps and any description are KEGG's general ones. This genome's genes are matched to them by orthology.
Only part of this genome's gene assignments is listed here.

## Heme biosynthesis, animals and fungi, glycine => heme (module M00868, partly present)
(1) Glycine <=> 5-Aminolevulinate. Succinyl-CoA + Glycine <=> 5-Aminolevulinate + CoA + CO2 (R00830, EC 2.3.1.37). Catalysed by 5-aminolevulinate synthase: hemA (FK497_03830).
(2) 5-Aminolevulinate <=> Porphobilinogen. 2 5-Aminolevulinate <=> Porphobilinogen + 2 H2O (R00036, EC 4.2.1.24). Catalysed by porphobilinogen synthase: hemB (FK497_01935).
(3) Porphobilinogen <=> Hydroxymethylbilane. 4 Porphobilinogen + H2O <=> Hydroxymethylbilane + 4 Ammonia (R00084, EC 2.5.1.61). Catalysed by hydroxymethylbilane synthase: hemC (FK497_03980).
(4) Hydroxymethylbilane <=> Uroporphyrinogen III. Reaction R03165.
(5) Uroporphyrinogen III <=> Coproporphyrinogen III. Reaction R03197.
(6) Coproporphyrinogen III <=> Protoporphyrinogen IX. Coproporphyrinogen III + Oxygen <=> Protoporphyrinogen IX + 2 CO2 + 2 H2O (R03220, EC 1.3.3.3). Catalysed by coproporphyrinogen III oxidase: hemF (FK497_02750).
(7) Protoporphyrinogen IX <=> Protoporphyrin. Reaction R03222.
(8) Protoporphyrin <=> Heme. Reaction R00310.

## Further reactions
  Propanoyl-CoA <=> (S)-Methylmalonyl-CoA. ATP + Propanoyl-CoA + HCO3- <=> ADP + Orthophosphate + (S)-Methylmalonyl-CoA (R01859, EC 6.4.1.3). Catalysed by propionyl-CoA carboxylase alpha subunit: FK497_04410.
  Malonyl-CoA + Acyl-carrier protein <=> Malonyl-[acyl-carrier protein]. Malonyl-CoA + Acyl-carrier protein <=> CoA + Malonyl-[acyl-carrier protein] (R01626, EC 2.3.1.39). Catalysed by [acyl-carrier-protein] S-malonyltransferase: fabD (FK497_04900).
  3-Phospho-D-glyceroyl phosphate <=> D-Glyceraldehyde 3-phosphate. D-Glyceraldehyde 3-phosphate + Orthophosphate + NAD+ <=> 3-Phospho-D-glyceroyl phosphate + NADH + H+ (R01061, EC 1.2.1.12). Catalysed by glyceraldehyde 3-phosphate dehydrogenase (phosphorylating): gap (FK497_00390).
  D-Glyceraldehyde 3-phosphate + Glycerone phosphate <=> D-Fructose 1,6-bisphosphate. D-Fructose 1,6-bisphosphate <=> Glycerone phosphate + D-Glyceraldehyde 3-phosphate (R01068, EC 4.1.2.13). Catalysed by fructose-bisphosphate aldolase, class I: FK497_02015.
  D-Fructose 1,6-bisphosphate <=> D-Fructose 6-phosphate. D-Fructose 1,6-bisphosphate + H2O <=> D-Fructose 6-phosphate + Orthophosphate (R00762, EC 3.1.3.11). Catalysed by fructose-1,6-bisphosphatase II: glpX (FK497_07165).
  D-Erythrose 4-phosphate + Glycerone phosphate <=> Sedoheptulose 1,7-bisphosphate. Sedoheptulose 1,7-bisphosphate <=> Glycerone phosphate + D-Erythrose 4-phosphate (R01829, EC 4.1.2.13). Catalysed by fructose-bisphosphate aldolase, class I: FK497_02015.
  6-(Hydroxymethyl)-7,8-dihydropterin <=> 6-Hydroxymethyl-7,8-dihydropterin diphosphate. ATP + 6-(Hydroxymethyl)-7,8-dihydropterin <=> AMP + 6-Hydroxymethyl-7,8-dihydropterin diphosphate (R03503, EC 2.7.6.3). Catalysed by 2-amino-4-hydroxy-6-hydroxymethyldihydropteridine diphosphokinase / dihydropteroate synthase: folP (FK497_04090).
  6-(Hydroxymethyl)-7,8-dihydropterin <=> Dihydropteroate. 6-(Hydroxymethyl)-7,8-dihydropterin + 4-Aminobenzoate <=> Dihydropteroate + H2O (R03066, EC 2.5.1.15). Catalysed by 2-amino-4-hydroxy-6-hydroxymethyldihydropteridine diphosphokinase / dihydropteroate synthase: folP.
  6-Hydroxymethyl-7,8-dihydropterin diphosphate <=> Dihydropteroate. 6-Hydroxymethyl-7,8-dihydropterin diphosphate + 4-Aminobenzoate <=> Diphosphate + Dihydropteroate (R03067, EC 2.5.1.15). Catalysed by 2-amino-4-hydroxy-6-hydroxymethyldihydropteridine diphosphokinase / dihydropteroate synthase: folP.
  2-Phospho-D-glycerate <=> Phosphoenolpyruvate. 2-Phospho-D-glycerate <=> Phosphoenolpyruvate + H2O (R00658, EC 4.2.1.11). Catalysed by enolase 1/2/3: eno (FK497_00600).
  Protoporphyrinogen IX <=> Protoporphyrin. Protoporphyrinogen IX + 3 Acceptor <=> Protoporphyrin + 3 Reduced acceptor (R12605, EC 1.3.99.-). Catalysed by protoporphyrinogen IX oxidase: hemJ (FK497_07080).
  Glycine <=> Ammonia. Glycine + Tetrahydrofolate + NAD+ <=> 5,10-Methylenetetrahydrofolate + Ammonia + CO2 + NADH + H+ (R01221, EC 1.4.1.27). Catalysed by dihydrolipoyl dehydrogenase: lpdA.
  2,5-Diamino-6-(5-phospho-D-ribosylamino)pyrimidin-4(3H)-one <=> 5-Amino-6-(5'-phosphoribosylamino)uracil. 2,5-Diamino-6-(5-phospho-D-ribosylamino)pyrimidin-4(3H)-one + H2O <=> 5-Amino-6-(5'-phosphoribosylamino)uracil + Ammonia (R03459, EC 3.5.4.26). Catalysed by diaminohydroxyphosphoribosylaminopyrimidine deaminase / 5-amino-6-(5-phosphoribosylamino)uracil reductase: ribD (FK497_02950).
  5-Amino-6-(5'-phosphoribosylamino)uracil <=> 5-Amino-6-(5'-phospho-D-ribitylamino)uracil. 5-Amino-6-(5'-phospho-D-ribitylamino)uracil + NADP+ <=> 5-Amino-6-(5'-phosphoribosylamino)uracil + NADPH + H+ (R03458, EC 1.1.1.193). Catalysed by diaminohydroxyphosphoribosylaminopyrimidine deaminase / 5-amino-6-(5-phosphoribosylamino)uracil reductase: ribD.
  D-Ribulose 5-phosphate <=> L-3,4-Dihydroxybutan-2-one 4-phosphate. D-Ribulose 5-phosphate <=> L-3,4-Dihydroxybutan-2-one 4-phosphate + Formate (R07281, EC 4.1.99.12). Catalysed by 3,4-dihydroxy 2-butanone 4-phosphate synthase: ribB (FK497_01465).
  Demethylmenaquinol <=> Menaquinol. Demethylmenaquinol + S-Adenosyl-L-methionine <=> Menaquinol + S-Adenosyl-L-homocysteine (R09736, EC 2.1.1.163). Catalysed by demethylmenaquinone methyltransferase / 2-methoxy-6-polyprenyl-1,4-benzoquinol methylase: ubiE (FK497_01345).
  2-Polyprenyl-6-methoxyphenol <=> 2-Methoxy-6-all-trans-polyprenyl-1,4-benzoquinol. 2-Polyprenyl-6-methoxyphenol + Oxygen <=> 2-Methoxy-6-all-trans-polyprenyl-1,4-benzoquinol + H2O (R12658, EC 1.14.13.-). Catalysed by 2-octaprenyl-6-methoxyphenol hydroxylase: ubiH (FK497_06350).
  2-Methoxy-6-all-trans-polyprenyl-1,4-benzoquinol <=> 5-Methoxy-2-methyl-3-(all-trans-polyprenyl)benzene-1,4-diol. S-Adenosyl-L-methionine + 2-Methoxy-6-all-trans-polyprenyl-1,4-benzoquinol <=> S-Adenosyl-L-homocysteine + 5-Methoxy-2-methyl-3-(all-trans-polyprenyl)benzene-1,4-diol (R09737, EC 2.1.1.201). Catalysed by demethylmenaquinone methyltransferase / 2-methoxy-6-polyprenyl-1,4-benzoquinol methylase: ubiE.
  L-Cystathionine <=> L-Homocysteine. L-Cystathionine + H2O <=> L-Homocysteine + Ammonia + Pyruvate (R01286, EC 4.4.1.13). Catalysed by cysteine-S-conjugate beta-lyase: metC (FK497_00315).
  (Z)-But-2-ene-1,2,3-tricarboxylate <=> (2S,3R)-3-Hydroxybutane-1,2,3-tricarboxylate. (2S,3R)-3-Hydroxybutane-1,2,3-tricarboxylate <=> (Z)-But-2-ene-1,2,3-tricarboxylate + H2O (R04425, EC 4.2.1.99). Catalysed by aconitate hydratase A / 2-methylisocitrate dehydratase: acnA.
  Oxaloacetate <=> L-Aspartate. L-Aspartate + 2-Oxoglutarate <=> Oxaloacetate + L-Glutamate (R00355, EC 2.6.1.1). Catalysed by aspartate aminotransferase: FK497_03015.
  N-Acetyl-L-glutamate <=> N-Acetyl-L-glutamate 5-phosphate. ATP + N-Acetyl-L-glutamate <=> ADP + N-Acetyl-L-glutamate 5-phosphate (R02649, EC 2.7.2.8). Catalysed by acetylglutamate kinase: argB (FK497_06400).
  Anthraniloyl-CoA <=> 2-Methylquinolin-4-ol. Anthraniloyl-CoA + 2 Malonyl-CoA <=> 2-Methylquinolin-4-ol + 3 CO2 + 3 CoA (R12049, EC 2.3.1.-). Catalysed by acyl carrier protein: acpP (FK497_03745).
  Pantetheine 4'-phosphate <=> Dephospho-CoA. ATP + Pantetheine 4'-phosphate <=> Diphosphate + Dephospho-CoA (R03035, EC 2.7.7.3). Catalysed by pantetheine-phosphate adenylyltransferase: coaD (FK497_06335).
  10-Formyltetrahydrofolate <=> 5,10-Methenyltetrahydrofolate. 5,10-Methenyltetrahydrofolate + H2O <=> 10-Formyltetrahydrofolate + H+ (R01655, EC 3.5.4.9). Catalysed by methylenetetrahydrofolate dehydrogenase (NADP+) / methenyltetrahydrofolate cyclohydrolase: folD (FK497_03675).
  5,10-Methenyltetrahydrofolate <=> 5,10-Methylenetetrahydrofolate. 5,10-Methylenetetrahydrofolate + NADP+ <=> 5,10-Methenyltetrahydrofolate + NADPH (R01220, EC 1.5.1.5). Catalysed by methylenetetrahydrofolate dehydrogenase (NADP+) / methenyltetrahydrofolate cyclohydrolase: folD.
  Pyridoxine phosphate <=> Pyridoxal phosphate. Pyridoxine phosphate + Oxygen <=> Hydrogen peroxide + Pyridoxal phosphate (R00278, EC 1.4.3.5). Catalysed by pyridoxamine 5'-phosphate oxidase: pdxH (FK497_03085).
  IMP <=> Inosine. IMP + H2O <=> Inosine + Orthophosphate (R01126, EC 3.1.3.5). Catalysed by 5'/3'-nucleotidase: surE (FK497_03585).
  AMP <=> Adenosine. AMP + H2O <=> Adenosine + Orthophosphate (R00183, EC 3.1.3.5). Catalysed by 5'/3'-nucleotidase: surE.
  Thiamine <=> Thiamin diphosphate. ATP + Thiamine <=> AMP + Thiamin diphosphate (R00619, EC 2.7.6.2). Catalysed by thiamine pyrophosphokinase: FK497_01370.
  L-Glutamine <=> Carbamoyl phosphate. 2 ATP + L-Glutamine + HCO3- + H2O <=> 2 ADP + Orthophosphate + L-Glutamate + Carbamoyl phosphate (R00575, EC 6.3.5.5). Catalysed by carbamoyl-phosphate synthase large subunit: carB (FK497_03355); carbamoyl-phosphate synthase small subunit: carA (FK497_01635).
  Orotate + 5-Phospho-alpha-D-ribose 1-diphosphate <=> Orotidine 5'-phosphate. Orotidine 5'-phosphate + Diphosphate <=> Orotate + 5-Phospho-alpha-D-ribose 1-diphosphate (R01870, EC 2.4.2.10). Catalysed by orotate phosphoribosyltransferase: FK497_03960.
  Orotidine 5'-phosphate <=> UMP. Orotidine 5'-phosphate <=> UMP + CO2 (R00965, EC 4.1.1.23). Catalysed by orotidine-5'-phosphate decarboxylase: pyrF (FK497_07010).
  Ammonia <=> L-Glutamine. ATP + L-Glutamate + Ammonia <=> ADP + Orthophosphate + L-Glutamine (R00253, EC 6.3.1.2). Catalysed by glutamine synthetase: FK497_07805.
  (2R)-3-Sulfolactate <=> 3-Sulfopyruvate. (2R)-3-Sulfolactate + NAD+ <=> 3-Sulfopyruvate + NADH + H+ (R07136, EC 1.1.1.37). Catalysed by malate dehydrogenase: mdh.
  L-Tyrosine <=> 3-(4-Hydroxyphenyl)pyruvate. L-Tyrosine + 2-Oxoglutarate <=> 3-(4-Hydroxyphenyl)pyruvate + L-Glutamate (R00734, EC 2.6.1.1). Catalysed by aspartate aminotransferase: FK497_03015.
  Dephospho-CoA <=> CoA. ATP + Dephospho-CoA <=> ADP + CoA (R00130, EC 2.7.1.24). Catalysed by dephospho-CoA kinase: coaE (FK497_05165).
  UDP <=> UTP. ATP + UDP <=> ADP + UTP (R00156, EC 2.7.4.6). Catalysed by nucleoside-diphosphate kinase: ndk.
  CTP <=> CDP. ATP + CDP <=> ADP + CTP (R00570, EC 2.7.4.6). Catalysed by nucleoside-diphosphate kinase: ndk.
  Dihydrolipoylprotein <=> Lipoylprotein. Dihydrolipoylprotein + NAD+ <=> Lipoylprotein + NADH + H+ (R03815, EC 1.8.1.4). Catalysed by dihydrolipoyl dehydrogenase: lpdA.
  GMP <=> Guanosine. GMP + H2O <=> Guanosine + Orthophosphate (R01227, EC 3.1.3.5). Catalysed by 5'/3'-nucleotidase: surE.
  Phenylpyruvate <=> L-Phenylalanine. L-Phenylalanine + 2-Oxoglutarate <=> Phenylpyruvate + L-Glutamate (R00694, EC 2.6.1.1). Catalysed by aspartate aminotransferase: FK497_03015.
  CDP-diacylglycerol <=> Phosphatidylserine. CDP-diacylglycerol + L-Serine <=> CMP + Phosphatidylserine (R01800, EC 2.7.8.8). Catalysed by CDP-diacylglycerol---serine O-phosphatidyltransferase: FK497_01855.
  Ubiquinone + NADH + H+ => Ubiquinol + NAD+. Ubiquinone + NADH + H+ + 4 H+ <=> Ubiquinol + NAD+ + 4 H+ (R11945, EC 7.1.1.2). Catalysed by NADH-quinone oxidoreductase subunit E: nuoE (FK497_04795); NADH-quinone oxidoreductase subunit F: nuoF (FK497_02570); NADH-quinone oxidoreductase subunit H: nuoH (FK497_01940); NADH-quinone oxidoreductase subunit I: nuoI (FK497_02585); NADH-quinone oxidoreductase subunit J: FK497_02505; NADH-quinone oxidoreductase subunit K: nuoK (FK497_02510); NADH-quinone oxidoreductase subunit L: nuoL (FK497_02515).
  2-Oxoadipate <=> Glutaryl-CoA. 2-Oxoadipate + CoA + NAD+ <=> Glutaryl-CoA + CO2 + NADH + H+ (R01933, EC 1.2.1.-). Catalysed by dihydrolipoyl dehydrogenase: lpdA; 2-oxoglutarate dehydrogenase E2 component (dihydrolipoamide succinyltransferase): odhB.
  Malonyl-[acyl-carrier protein] + Hexadecanoyl-[acp] <=> 3-Oxostearoyl-[acp]. Hexadecanoyl-[acp] + Malonyl-[acyl-carrier protein] <=> 3-Oxostearoyl-[acp] + Acyl-carrier protein + CO2 (R07762, EC 2.3.1.179). Catalysed by 3-oxoacyl-[acyl-carrier-protein] synthase II: fabF.
  3-Oxostearoyl-[acp] <=> (3R)-3-Hydroxyoctadecanoyl-[acyl-carrier protein]. 3-Oxostearoyl-[acp] + NADPH + H+ <=> (3R)-3-Hydroxyoctadecanoyl-[acyl-carrier protein] + NADP+ (R07763, EC 1.1.1.100). Catalysed by 3-oxoacyl-[acyl-carrier protein] reductase: fabG.
  (3R)-3-Hydroxyoctadecanoyl-[acyl-carrier protein] <=> (2E)-Octadecenoyl-[acp]. (3R)-3-Hydroxyoctadecanoyl-[acyl-carrier protein] <=> (2E)-Octadecenoyl-[acp] + H2O (R07764, EC 2.3.1.-, 4.2.1.-). Catalysed by 3-hydroxyacyl-[acyl-carrier-protein] dehydratase: fabZ.
  Acetyl-CoA <=> Malonyl-CoA. Malonyl-CoA <=> Acetyl-CoA + CO2 (R00233, EC 4.1.1.9). Catalysed by malonyl-CoA decarboxylase: FK497_06575.
  L-Glutamate <=> L-Glutamine. L-Glutamine + H2O <=> L-Glutamate + Ammonia (R00256, EC 3.5.1.2, 6.3.5.5). Catalysed by carbamoyl-phosphate synthase large subunit: carB; carbamoyl-phosphate synthase small subunit: carA; phosphoribosylformylglycinamidine synthase subunit PurQ / glutaminase: FK497_03065.
  L-Glutamate <=> (S)-1-Pyrroline-5-carboxylate. (S)-1-Pyrroline-5-carboxylate + NAD+ + 2 H2O <=> L-Glutamate + NADH + H+ (R00707, EC 1.2.1.88). Catalysed by RHH-type transcriptional regulator, proline utilization regulon repressor / proline dehydrogenase / delta 1-pyrroline-5-carboxylate dehydrogenase: putA.
  (4R)-4-Hydroxy-2-oxoglutarate <=> L-erythro-4-Hydroxyglutamate. L-erythro-4-Hydroxyglutamate + 2-Oxoglutarate <=> (4R)-4-Hydroxy-2-oxoglutarate + L-Glutamate (R05052, EC 2.6.1.1). Catalysed by aspartate aminotransferase: FK497_03015.
  L-erythro-4-Hydroxyglutamate <=> L-1-Pyrroline-3-hydroxy-5-carboxylate. L-1-Pyrroline-3-hydroxy-5-carboxylate + NAD+ + 2 H2O <=> L-erythro-4-Hydroxyglutamate + NADH + H+ (R04444, EC 1.2.1.88). Catalysed by RHH-type transcriptional regulator, proline utilization regulon repressor / proline dehydrogenase / delta 1-pyrroline-5-carboxylate dehydrogenase: putA.
  L-erythro-4-Hydroxyglutamate <=> L-1-Pyrroline-3-hydroxy-5-carboxylate. L-1-Pyrroline-3-hydroxy-5-carboxylate + NADP+ + 2 H2O <=> L-erythro-4-Hydroxyglutamate + NADPH + H+ (R04445, EC 1.2.1.88). Catalysed by RHH-type transcriptional regulator, proline utilization regulon repressor / proline dehydrogenase / delta 1-pyrroline-5-carboxylate dehydrogenase: putA.
  L-erythro-4-Hydroxyglutamate <=> L-4-Hydroxyglutamate semialdehyde. L-erythro-4-Hydroxyglutamate + NADH + H+ <=> L-4-Hydroxyglutamate semialdehyde + NAD+ + H2O (R05051, EC 1.2.1.88). Catalysed by RHH-type transcriptional regulator, proline utilization regulon repressor / proline dehydrogenase / delta 1-pyrroline-5-carboxylate dehydrogenase: putA.
  Pyruvate <=> Acetyl-CoA. Pyruvate + CoA + NAD+ <=> Acetyl-CoA + CO2 + NADH + H+ (R00209, EC 1.2.1.104). Catalysed by pyruvate dehydrogenase E1 component subunit alpha: pdhA (FK497_07075); pyruvate dehydrogenase E1 component subunit beta: FK497_01120; dihydrolipoyl dehydrogenase: lpdA.
  Pyruvate <=> L-Cysteine. L-Cysteine + H2O <=> Hydrogen sulfide + Pyruvate + Ammonia (R00782, EC 4.4.1.13). Catalysed by cysteine-S-conjugate beta-lyase: metC.
  L-Cystine <=> Thiocysteine. L-Cystine + H2O <=> Pyruvate + Ammonia + Thiocysteine (R02408, EC 4.4.1.13). Catalysed by cysteine-S-conjugate beta-lyase: metC.
  L-Cysteate <=> 3-Sulfopyruvate. L-Cysteate + 2-Oxoglutarate <=> 3-Sulfopyruvate + L-Glutamate (R02433, EC 2.6.1.1). Catalysed by aspartate aminotransferase: FK497_03015.
  3-Sulfinylpyruvate <=> 3-Sulfino-L-alanine. 3-Sulfino-L-alanine + 2-Oxoglutarate <=> 3-Sulfinylpyruvate + L-Glutamate (R02619, EC 2.6.1.1). Catalysed by aspartate aminotransferase: FK497_03015.
  L-Cysteine + [Enzyme]-cysteine <=> [Enzyme]-S-sulfanylcysteine. [Enzyme]-cysteine + L-Cysteine <=> [Enzyme]-S-sulfanylcysteine + L-Alanine (R07460, EC 2.8.1.7). Catalysed by cysteine desulfurase: FK497_02920.
  Mercaptopyruvate <=> L-Cysteine. L-Cysteine + 2-Oxoglutarate <=> Mercaptopyruvate + Glutamate (R00896, EC 2.6.1.1). Catalysed by aspartate aminotransferase: FK497_03015.
  2-Oxoglutarate <=> Succinyl-CoA. 2-Oxoglutarate + CoA + NAD+ <=> Succinyl-CoA + CO2 + NADH + H+ (R08549, EC 1.2.1.105). Catalysed by dihydrolipoyl dehydrogenase: lpdA; 2-oxoglutarate dehydrogenase E2 component (dihydrolipoamide succinyltransferase): odhB.
  D-Glutamate <=> D-Glutamine. D-Glutamine + H2O <=> D-Glutamate + Ammonia (R01579, EC 3.5.1.2). Catalysed by phosphoribosylformylglycinamidine synthase subunit PurQ / glutaminase: FK497_03065.
  Itaconate <=> Itaconyl-CoA. ATP + Itaconate + CoA <=> ADP + Orthophosphate + Itaconyl-CoA (R02404, EC 6.2.1.5). Catalysed by succinyl-CoA synthetase alpha subunit: sucD; succinyl-CoA synthetase beta subunit: sucC.
  Xanthosine 5'-phosphate <=> Xanthosine. Xanthosine 5'-phosphate + H2O <=> Xanthosine + Orthophosphate (R02719, EC 3.1.3.5). Catalysed by 5'/3'-nucleotidase: surE.
  Deoxyguanosine <=> dGMP. dGMP + H2O <=> Deoxyguanosine + Orthophosphate (R01968, EC 3.1.3.5). Catalysed by 5'/3'-nucleotidase: surE.
  dAMP <=> Deoxyadenosine. dAMP + H2O <=> Deoxyadenosine + Orthophosphate (R02088, EC 3.1.3.5). Catalysed by 5'/3'-nucleotidase: surE.
  Dimethylallyl diphosphate <=> tRNA containing 6-isopentenyladenosine. Dimethylallyl diphosphate + tRNA adenine <=> Diphosphate + tRNA containing 6-isopentenyladenosine (R01122, EC 2.5.1.75). Catalysed by tRNA dimethylallyltransferase: miaA (FK497_06660).
  D-Fructose 1-phosphate <=> Glycerone phosphate. D-Fructose 1-phosphate <=> Glycerone phosphate + D-Glyceraldehyde (R02568, EC 4.1.2.13). Catalysed by fructose-bisphosphate aldolase, class I: FK497_02015.
  CTP <=> CMP. CTP + H2O <=> CMP + Diphosphate (R00515, EC 3.6.1.-). Catalysed by nucleoside triphosphate pyrophosphatase: maf (FK497_00105).
  CMP <=> Cytidine. CMP + H2O <=> Cytidine + Orthophosphate (R00511, EC 3.1.3.5). Catalysed by 5'/3'-nucleotidase: surE.
  UMP <=> UTP. UTP + H2O <=> UMP + Diphosphate (R00662, EC 3.6.1.-). Catalysed by nucleoside triphosphate pyrophosphatase: maf.
  UMP <=> Uridine. UMP + H2O <=> Uridine + Orthophosphate (R00963, EC 3.1.3.5). Catalysed by 5'/3'-nucleotidase: surE.
  2-Polyprenyl-6-methoxyphenol <=> 2-Polyprenyl-6-methoxy-1,4-benzoquinone. 2-Polyprenyl-6-methoxyphenol + Oxygen <=> 2-Polyprenyl-6-methoxy-1,4-benzoquinone + H2O (R08773, EC 1.14.13.-). Catalysed by 2-octaprenyl-6-methoxyphenol hydroxylase: ubiH.
  2-Polyprenyl-6-methoxy-1,4-benzoquinone <=> 2-Polyprenyl-3-methyl-6-methoxy-1,4-benzoquinone. 2-Polyprenyl-6-methoxy-1,4-benzoquinone + S-Adenosyl-L-methionine <=> 2-Polyprenyl-3-methyl-6-methoxy-1,4-benzoquinone + S-Adenosyl-L-homocysteine (R08774). Catalysed by demethylmenaquinone methyltransferase / 2-methoxy-6-polyprenyl-1,4-benzoquinol methylase: ubiE.
  Undecaprenyl-diphospho-N-acetylmuramoyl-L-alanyl-D-glutamyl-meso-2,6-diaminopimeloyl-D-alanyl-D-alanine <=> Undecaprenyl-diphospho-N-acetylmuramoyl-(N-acetylglucosamine)-L-alanyl-D-glutamyl-meso-2,6-diaminopimeloyl-D-alanyl-D-alanine. Undecaprenyl-diphospho-N-acetylmuramoyl-L-alanyl-D-glutamyl-meso-2,6-diaminopimeloyl-D-alanyl-D-alanine + UDP-N-acetyl-alpha-D-glucosamine <=> Undecaprenyl-diphospho-N-acetylmuramoyl-(N-acetylglucosamine)-L-alanyl-D-glutamyl-meso-2,6-diaminopimeloyl-D-alanyl-D-alanine + UDP (R05032, EC 2.4.1.227). Catalysed by UDP-N-acetylglucosamine--N-acetylmuramyl-(pentapeptide) pyrophosphoryl-undecaprenol N-acetylglucosamine transferase: murG (FK497_03155).
  Nicotinate D-ribonucleotide <=> Nicotinate D-ribonucleoside. Nicotinate D-ribonucleotide + H2O <=> Nicotinate D-ribonucleoside + Orthophosphate (R03346, EC 3.1.3.5). Catalysed by 5'/3'-nucleotidase: surE.
  dGDP <=> dGMP. ATP + dGMP <=> ADP + dGDP (R02090, EC 2.7.4.8). Catalysed by guanylate kinase: gmk.
  Pyridoxal phosphate <=> Pyridoxamine phosphate. Pyridoxamine phosphate + H2O + Oxygen <=> Pyridoxal phosphate + Ammonia + Hydrogen peroxide (R00277, EC 1.4.3.5). Catalysed by pyridoxamine 5'-phosphate oxidase: pdxH.
  dTTP <=> dTMP. dTTP + H2O <=> dTMP + Diphosphate (R11323, EC 3.6.1.-). Catalysed by nucleoside triphosphate pyrophosphatase: maf.
  Thymidine <=> dTMP. dTMP + H2O <=> Thymidine + Orthophosphate (R01569, EC 3.1.3.5). Catalysed by 5'/3'-nucleotidase: surE.
  L-Glutamate 5-semialdehyde <=> L-Glutamate. L-Glutamate 5-semialdehyde + NAD+ + H2O <=> L-Glutamate + NADH + H+ (R00245, EC 1.2.1.88). Catalysed by RHH-type transcriptional regulator, proline utilization regulon repressor / proline dehydrogenase / delta 1-pyrroline-5-carboxylate dehydrogenase: putA.
  CDP-diacylglycerol <=> Phosphatidylglycerophosphate. CDP-diacylglycerol + sn-Glycerol 3-phosphate <=> CMP + Phosphatidylglycerophosphate (R01801, EC 2.7.8.5). Catalysed by CDP-diacylglycerol---glycerol-3-phosphate 3-phosphatidyltransferase: pgsA (FK497_01405).
  ITP <=> IDP. ATP + IDP <=> ADP + ITP (R00722, EC 2.7.4.6). Catalysed by nucleoside-diphosphate kinase: ndk.
  Deoxycytidine <=> dCMP. dCMP + H2O <=> Deoxycytidine + Orthophosphate (R01664, EC 3.1.3.5). Catalysed by 5'/3'-nucleotidase: surE.
  Pyridoxal <=> Pyridoxamine. Pyridoxamine + H2O + Oxygen <=> Pyridoxal + Ammonia + Hydrogen peroxide (R01710, EC 1.4.3.5). Catalysed by pyridoxamine 5'-phosphate oxidase: pdxH.
  Pyridoxal <=> Pyridoxine. Pyridoxine + Oxygen <=> Pyridoxal + Hydrogen peroxide (R01711, EC 1.4.3.5). Catalysed by pyridoxamine 5'-phosphate oxidase: pdxH.
  Nicotinamide-beta-riboside <=> Nicotinamide D-ribonucleotide. Nicotinamide D-ribonucleotide + H2O <=> Nicotinamide-beta-riboside + Orthophosphate (R02323, EC 3.1.3.5). Catalysed by 5'/3'-nucleotidase: surE.
  Deoxyuridine <=> dUMP. dUMP + H2O <=> Deoxyuridine + Orthophosphate (R02102, EC 3.1.3.5). Catalysed by 5'/3'-nucleotidase: surE.
  3-Oxoacyl-[acyl-carrier protein] <=> (3R)-3-Hydroxyacyl-[acyl-carrier protein]. (3R)-3-Hydroxyacyl-[acyl-carrier protein] + NADP+ <=> 3-Oxoacyl-[acyl-carrier protein] + NADPH + H+ (R02767, EC 1.1.1.100). Catalysed by 3-oxoacyl-[acyl-carrier protein] reductase: fabG.
  (3R)-3-Hydroxyacyl-[acyl-carrier protein] <=> trans-2,3-Dehydroacyl-[acyl-carrier protein]. (3R)-3-Hydroxyacyl-[acyl-carrier protein] <=> trans-2,3-Dehydroacyl-[acyl-carrier protein] + H2O (R10208, EC 4.2.1.59). Catalysed by 3-hydroxyacyl-[acyl-carrier-protein] dehydratase: fabZ.
  UDP-N-acetylmuramoyl-L-alanine <=> UDP-N-acetylmuramoyl-L-alanyl-D-glutamate. ATP + UDP-N-acetylmuramoyl-L-alanine + D-Glutamate <=> ADP + Orthophosphate + UDP-N-acetylmuramoyl-L-alanyl-D-glutamate (R02783, EC 6.3.2.9). Catalysed by UDP-N-acetylmuramoylalanine--D-glutamate ligase: murD (FK497_04550).
  MurAc(oyl-L-Ala-D-gamma-Glu-L-Lys-D-Ala-D-Ala)-diphospho-undecaprenol <=> Undecaprenyl-diphospho-N-acetylmuramoyl-(N-acetylglucosamine)-L-alanyl-gamma-D-glutamyl-L-lysyl-D-alanyl-D-alanine. MurAc(oyl-L-Ala-D-gamma-Glu-L-Lys-D-Ala-D-Ala)-diphospho-undecaprenol + UDP-N-acetyl-alpha-D-glucosamine <=> Undecaprenyl-diphospho-N-acetylmuramoyl-(N-acetylglucosamine)-L-alanyl-gamma-D-glutamyl-L-lysyl-D-alanyl-D-alanine + UDP (R05662, EC 2.4.1.227). Catalysed by UDP-N-acetylglucosamine--N-acetylmuramyl-(pentapeptide) pyrophosphoryl-undecaprenol N-acetylglucosamine transferase: murG.
  3'-AMP <=> Adenosine. 3'-AMP + H2O <=> Adenosine + Orthophosphate (R01562, EC 3.1.3.6). Catalysed by 5'/3'-nucleotidase: surE.
  3'-UMP <=> Uridine. 3'-UMP + H2O <=> Uridine + Orthophosphate (R01877, EC 3.1.3.6). Catalysed by 5'/3'-nucleotidase: surE.
  Carbamate <=> Carbamoyl phosphate. ATP + Carbamate <=> ADP + Carbamoyl phosphate (R01395, EC 6.3.5.5). Catalysed by carbamoyl-phosphate synthase large subunit: carB; carbamoyl-phosphate synthase small subunit: carA.
  Glutaminyl-tRNA <=> L-Glutamyl-tRNA(Gln). Glutaminyl-tRNA + L-Glutamate + Orthophosphate + ADP <=> L-Glutamyl-tRNA(Gln) + L-Glutamine + ATP + H2O (R03905, EC 6.3.5.7). Catalysed by aspartyl-tRNA(Asn)/glutamyl-tRNA(Gln) amidotransferase subunit A: gatA (FK497_01830); aspartyl-tRNA(Asn)/glutamyl-tRNA(Gln) amidotransferase subunit B: gatB (FK497_07070); aspartyl-tRNA(Asn)/glutamyl-tRNA(Gln) amidotransferase subunit C: gatC (FK497_00710).
  3'-CMP <=> Cytidine. 3'-CMP + H2O <=> Cytidine + Orthophosphate (R02370, EC 3.1.3.6). Catalysed by 5'/3'-nucleotidase: surE.
  L-Selenocystathionine <=> Selenohomocysteine. L-Selenocystathionine + H2O <=> Selenohomocysteine + Ammonia + Pyruvate (R04941, EC 4.4.1.13). Catalysed by cysteine-S-conjugate beta-lyase: metC.
  Guanosine 3'-phosphate <=> Guanosine. Guanosine 3'-phosphate + H2O <=> Guanosine + Orthophosphate (R02148, EC 3.1.3.6). Catalysed by 5'/3'-nucleotidase: surE.
  (S)-2-Aminobutanoate <=> gamma-L-Glutamyl-L-2-aminobutyrate. ATP + L-Glutamate + (S)-2-Aminobutanoate <=> ADP + Orthophosphate + gamma-L-Glutamyl-L-2-aminobutyrate (R10993, EC 6.3.2.2). Catalysed by glutamate---cysteine ligase: gshA.
  gamma-L-Glutamyl-L-2-aminobutyrate <=> Ophthalmate. ATP + gamma-L-Glutamyl-L-2-aminobutyrate + Glycine <=> ADP + Orthophosphate + Ophthalmate (R10994, EC 6.3.2.3). Catalysed by glutathione synthase: gshB.
  Acyl-[acyl-carrier protein] <=> Acyl phosphate. Acyl-[acyl-carrier protein] + Orthophosphate <=> Acyl phosphate + Acyl-carrier protein (R12240, EC 2.3.1.274). Catalysed by phosphate acyltransferase: plsX (FK497_02315).
  Acyl-[acyl-carrier protein] + Malonyl-[acyl-carrier protein] <=> 3-Oxoacyl-[acyl-carrier protein] + CO2 + Acyl-carrier protein (R02768, EC 2.3.1.179). Catalysed by 3-oxoacyl-[acyl-carrier-protein] synthase II: fabF.

## Other genes on the map
  petA (FK497_02835): ubiquinol-cytochrome c reductase iron-sulfur subunit [K00411; EC 7.1.1.8]
  FK497_03625: cytochrome b/b6 [K00412]
  FK497_04385: F0F1 ATP synthase subunit C [K02110]
  atpD (FK497_01660): F-type H+/Na+-transporting ATPase subunit beta [K02112; EC 7.1.2.2, 7.2.2.1]
  atpH (FK497_01480): F-type H+-transporting ATPase subunit delta [K02113]
  FK497_01655: F0F1 ATP synthase subunit epsilon [K02114]
  FK497_02910: cytochrome c oxidase assembly protein [K02258]
  ctaD (FK497_07095): cytochrome c oxidase subunit I [K02274; EC 7.1.1.9]
  coxB (FK497_07090): cytochrome c oxidase subunit II [K02275; EC 7.1.1.9]
  FK497_04705: penicillin-binding protein [K05515; EC 3.4.16.4]

## Modules complete in this genome
  De novo purine biosynthesis, PRPP + glutamine => IMP (M00048)
  Adenine ribonucleotide biosynthesis, IMP => ADP,ATP (M00049)
  Guanine ribonucleotide biosynthesis, IMP => GDP,GTP (M00050)
  NADH:quinone oxidoreductase, prokaryotes (M00144)
  Succinate dehydrogenase, prokaryotes (M00149)
  Citrate cycle, first carbon oxidation, oxaloacetate => 2-oxoglutarate (M00010)
  Citrate cycle, second carbon oxidation, 2-oxoglutarate => oxaloacetate (M00011)
  Glutathione biosynthesis, glutamate => glutathione (M00118)
  Cytochrome bc1 complex respiratory unit (M00151)
  Cytochrome c oxidase, prokaryotes (M00155)
  F-type ATPase, prokaryotes and chloroplasts (M00157)
  Fatty acid biosynthesis, elongation (M00083)
  Phosphatidylethanolamine (PE) biosynthesis, PA => PS => PE (M00093)
  Lipoic acid biosynthesis, plants and bacteria, octanoyl-ACP => dihydrolipoyl-E2/H (M00881)
  Pyrimidine deoxyribonucleotide biosynthesis, UDP => dTTP (M00938)
  Proline degradation, proline => glutamate (M00970)
